Cardiolipin Biosynthesis CL(i-13:0/i-21:0/a-21:0/18:2(9Z,11Z)) (SMP0059913, PW060859)

Organism: Homo sapiens
Category: Disease

Summary:
Cardiolipin (CL) is an important component of the inner mitochondrial membrane where it constitutes about 20% of the total lipid composition. It is essential for the optimal function of numerous enzymes that are involved in mitochondrial energy metabolism. (Wikipedia) Cardiolipin biosynthesis occurs mainly in the mitochondria, but there also exists an alternative synthesis route for CDP-diacylglycerol that takes place in the endoplasmic reticulum. This second route may supplement this pathway. All membrane-localized enzymes are coloured dark green in the image. First, dihydroxyacetone phosphate (or glycerone phosphate) from glycolysis is used by the cytosolic enzyme glycerol-3-phosphate dehydrogenase [NAD(+)] to synthesize sn-glycerol 3-phosphate. Second, the mitochondrial outer membrane enzyme glycerol-3-phosphate acyltransferase esterifies an acyl-group to the sn-1 position of sn-glycerol 3-phosphate to form 1-acyl-sn-glycerol 3-phosphate (lysophosphatidic acid or LPA). Third, the enzyme 1-acyl-sn-glycerol-3-phosphate acyltransferase converts LPA into phosphatidic acid (PA or 1,2-diacyl-sn-glycerol 3-phosphate) by esterifying an acyl-group to the sn-2 position of the glycerol backbone. PA is then transferred to the inner mitochondrial membrane to continue cardiolipin synthesis. Fourth, magnesium-dependent phosphatidate cytidylyltransferase catalyzes the conversion of PA into CDP-diacylglycerol. Fifth, CDP-diacylglycerol--glycerol-3-phosphate 3-phosphatidyltransferase synthesizes phosphatidylglycerophosphate (PGP). Sixth, phosphatidylglycerophosphatase and protein-tyrosine phosphatase dephosphorylates PGP to form phosphatidylglycerol (PG). Last, cardiolipin synthase catalyzes the synthesis of cardiolipin by transferring a phosphatidyl group from a second CDP-diacylglycerol to PG. It requires a divalent metal cation cofactor. Newly synthesized cardiolipins undergo remodeling, a process carried out by the enzyme tafazzin. A mutated tafazzin gene disrupts this post-synthetic remodeling and causes Barth syndrome (BTHS), an X-linked human disease (PMID: 16973164). BTHS patients seem to lack acyl specificity and consequently, many potential cardiolipin species can exist (PMID: 16226238).

Proteins:
Phosphatidate cytidylyltransferase 2 (CDS2, O95674); Cardiolipin synthase (CRLS1, Q9UJA2); CDP-diacylglycerol--glycerol-3-phosphate 3-phosphatidyltransferase, mitochondrial (PGS1, Q32NB8); Glycerol-3-phosphate acyltransferase 1, mitochondrial (GPAM, Q9HCL2); Glycerol-3-phosphate dehydrogenase [NAD(+)], cytoplasmic (GPD1, P21695); Phosphatidylglycerophosphatase and protein-tyrosine phosphatase 1 (PTPMT1, Q8WUK0); 1-acyl-sn-glycerol-3-phosphate acyltransferase epsilon (AGPAT5, Q9NUQ2)

Metabolites:
CDP-DG(a-21:0/18:2(9Z,11Z)); CDP-DG(i-13:0/i-21:0); CL(i-13:0/i-21:0/a-21:0/18:2(9Z,11Z)); Coenzyme A; Cytidine monophosphate; Cytidine triphosphate; Dihydroxyacetone phosphate; Glycerol 3-phosphate; Hydrogen Ion; Isoheneicosanoyl-CoA; Isotridecanoyl-CoA; LPA(i-13:0/0:0); NAD; NADH; PA(i-13:0/i-21:0); PG(i-13:0/i-21:0); PGP(i-13:0/i-21:0); Phosphate; Pyrophosphate; Water

Steps:
1. NADH + Dihydroxyacetone phosphate + Hydrogen Ion => NAD + Glycerol 3-phosphate; catalysed by Glycerol-3-phosphate dehydrogenase [NAD(+)], cytoplasmic (GPD1)
2. Isotridecanoyl-CoA + Glycerol 3-phosphate => Coenzyme A + LPA(i-13:0/0:0); catalysed by Glycerol-3-phosphate acyltransferase 1, mitochondrial (GPAM)
3. LPA(i-13:0/0:0) + Isoheneicosanoyl-CoA => Coenzyme A + PA(i-13:0/i-21:0); catalysed by 1-acyl-sn-glycerol-3-phosphate acyltransferase epsilon (AGPAT5)
4. Cytidine triphosphate + PA(i-13:0/i-21:0) => CDP-DG(i-13:0/i-21:0) + Pyrophosphate; catalysed by Phosphatidate cytidylyltransferase 2 (CDS2); EC 2.7.7.41
5. CDP-DG(i-13:0/i-21:0) + Glycerol 3-phosphate => Cytidine monophosphate + PGP(i-13:0/i-21:0); catalysed by CDP-diacylglycerol--glycerol-3-phosphate 3-phosphatidyltransferase, mitochondrial (PGS1); EC 2.7.8.5
6. PGP(i-13:0/i-21:0) + Water => PG(i-13:0/i-21:0) + Phosphate; catalysed by Phosphatidylglycerophosphatase and protein-tyrosine phosphatase 1 (PTPMT1)
7. PG(i-13:0/i-21:0) + CDP-DG(a-21:0/18:2(9Z,11Z)) => Cytidine monophosphate + CL(i-13:0/i-21:0/a-21:0/18:2(9Z,11Z)); catalysed by Cardiolipin synthase (CRLS1)

Linked pathways:
Glycolysis via Dihydroxyacetone phosphate

References:
PMID 16678169, PMID 21173190, PMID 22409430, PMID 18238778, PMID 16460752, PMID 24549054, PMID 7772607, PMID 14702039, PMID 17974005